Pathway: Glycerophospholipid metabolism - Haemophilus influenzae PittGG (nontypeable)
KEGG pathway hiq00564
Organism: Haemophilus influenzae PittGG (nontypeable) (Prokaryotes > Bacteria > other Gammaproteobacteria > Haemophilus)
Derived from the reference map by orthology, which does not show that the pathway is active here.
Only part of this genome's gene assignments is listed here.
Class: Metabolism > Lipid metabolism

Phosphatidylethanolamine (PE) biosynthesis, PA => PS => PE (module M00093, partly present)
1. Phosphatidate => CDP-diacylglycerol. CTP + Phosphatidate <=> Diphosphate + CDP-diacylglycerol (R01799, EC 2.7.7.41). Catalysed by phosphatidate cytidylyltransferase: CGSHiGG_08155.
2. CDP-diacylglycerol => Phosphatidylserine. CDP-diacylglycerol + L-Serine <=> CMP + Phosphatidylserine (R01800, EC 2.7.8.8). Catalysed by CDP-diacylglycerol---serine O-phosphatidyltransferase: pssA (CGSHiGG_05335).
3. Phosphatidylserine => Phosphatidylethanolamine. Reaction R02055.

Further reactions
- 1,2-Diacyl-sn-glycerol => Phosphatidate. ATP + 1,2-Diacyl-sn-glycerol <=> ADP + Phosphatidate (R02240, EC 2.7.1.107). Catalysed by diacylglycerol kinase (ATP): CGSHiGG_04475.
- Phosphatidylcholine => 2-Acyl-sn-glycero-3-phosphocholine. Phosphatidylcholine + H2O <=> 2-Acyl-sn-glycero-3-phosphocholine + Fatty acid (R01316, EC 3.1.1.32). Catalysed by cGAMP-activated phospholipase: CGSHiGG_03920.
- sn-Glycero-3-phosphocholine => sn-Glycerol 3-phosphate + Choline. sn-Glycero-3-phosphocholine + H2O <=> Choline + sn-Glycerol 3-phosphate (R01030, EC 3.1.4.46). Catalysed by glycerophosphoryl diester phosphodiesterase: CGSHiGG_06735.
- 1-Acyl-sn-glycerol 3-phosphate => Phosphatidate. Phosphatidate + CoA <=> 1-Acyl-sn-glycerol 3-phosphate + Acyl-CoA (R02241, EC 2.3.1.51). Catalysed by 1-acyl-sn-glycerol-3-phosphate acyltransferase: CGSHiGG_07135.
- sn-Glycerol 3-phosphate <=> Glycerone phosphate. sn-Glycerol 3-phosphate + FAD <=> Glycerone phosphate + FADH2 (R00848, EC 1.1.5.3). Catalysed by glycerol-3-phosphate dehydrogenase: CGSHiGG_06725; glycerol-3-phosphate dehydrogenase subunit B: CGSHiGG_06720.
- sn-Glycerol 3-phosphate => 1-Acyl-sn-glycerol 3-phosphate. sn-Glycerol 3-phosphate + Acyl-CoA <=> 1-Acyl-sn-glycerol 3-phosphate + CoA (R00851, EC 2.3.1.15). Catalysed by glycerol-3-phosphate O-acyltransferase: CGSHiGG_07235.
- sn-Glycerol 3-phosphate => 1-Acyl-sn-glycerol 3-phosphate. Acyl phosphate + sn-Glycerol 3-phosphate <=> 1-Acyl-sn-glycerol 3-phosphate + Orthophosphate (R12241, EC 2.3.1.275). Catalysed by acyl phosphate:glycerol-3-phosphate acyltransferase: CGSHiGG_04120.
- Phosphatidylserine => 2-Acyl-sn-glycero-3-phosphoserine. Phosphatidylserine + H2O <=> 2-Acyl-sn-glycero-3-phosphoserine + Fatty acid (R04034, EC 3.1.1.32). Catalysed by cGAMP-activated phospholipase: CGSHiGG_03920.
- sn-Glycero-3-phosphoethanolamine => Ethanolamine + sn-Glycerol 3-phosphate. sn-Glycero-3-phosphoethanolamine + H2O <=> Ethanolamine + sn-Glycerol 3-phosphate (R01470, EC 3.1.4.46). Catalysed by glycerophosphoryl diester phosphodiesterase: CGSHiGG_06735.
- Phosphatidylethanolamine => 2-Acyl-sn-glycero-3-phosphoethanolamine. Phosphatidylethanolamine + H2O <=> 2-Acyl-sn-glycero-3-phosphoethanolamine + Fatty acid (R02054, EC 3.1.1.32). Catalysed by cGAMP-activated phospholipase: CGSHiGG_03920.
- CDP-diacylglycerol => Phosphatidylglycerophosphate. CDP-diacylglycerol + sn-Glycerol 3-phosphate <=> CMP + Phosphatidylglycerophosphate (R01801, EC 2.7.8.5). Catalysed by CDP-diacylglycerol---glycerol-3-phosphate 3-phosphatidyltransferase: CGSHiGG_03205.
- Phosphatidylglycerophosphate => Phosphatidylglycerol. Phosphatidylglycerophosphate + H2O <=> Phosphatidylglycerol + Orthophosphate (R02029, EC 3.1.3.27). Catalysed by phosphatidylglycerophosphatase A: CGSHiGG_01430; phosphatidylglycerophosphatase B: CGSHiGG_03670.

Other genes on the map
- glmU (CGSHiGG_06500): bifunctional N-acetylglucosamine-1-phosphate uridyltransferase/glucosamine-1-phosphate acetyltransferase [K01048; EC 3.1.1.5]
